AGORA2 Staphylococcus aureus subsp aureus 55 2053: Transport, extracellular (part 2 of 2)
Organism: Staphylococcus aureus subsp aureus 55 2053
185 reactions and 143 genes.

- ATP [cytosol] + Glycylphenylalanine [extracellular space] + H2O [cytosol] => ADP [cytosol] + Glycylphenylalanine [cytosol] + H+ [cytosol] + phosphate [cytosol]. Glycyl-L-phenylalanine transport via ABC system, encoded by (SAAG_RS04230 or SAAG_RS04200) or (SAAG_RS04240 or SAAG_RS04190) or (SAAG_RS04195 or SAAG_RS04225) or SAAG_RS12605 or (SAAG_RS04205 or SAAG_RS04210 or SAAG_RS00925 or SAAG_RS04220).
- ATP [cytosol] + Glycylproline [extracellular space] + H2O [cytosol] => ADP [cytosol] + Glycylproline [cytosol] + H+ [cytosol] + phosphate [cytosol]. Glycyl-L-proline transport via ABC system, encoded by (SAAG_RS04200 or SAAG_RS04230) or (SAAG_RS04190 or SAAG_RS04240) or (SAAG_RS04195 or SAAG_RS04225) or SAAG_RS12605 or (SAAG_RS04205 or SAAG_RS04210 or SAAG_RS04220 or SAAG_RS00925).
- ATP [cytosol] + Glycyl-L-tyrosine [extracellular space] + H2O [cytosol] => ADP [cytosol] + Glycyl-L-tyrosine [cytosol] + H+ [cytosol] + phosphate [cytosol]. Glycyl-L-tyrosine transport via ABC system, encoded by (SAAG_RS04230 or SAAG_RS04200) or (SAAG_RS04240 or SAAG_RS04190) or (SAAG_RS04225 or SAAG_RS04195) or SAAG_RS12605 or (SAAG_RS00925 or SAAG_RS04220 or SAAG_RS04205 or SAAG_RS04210).
- Glycine [extracellular space] + H+ [extracellular space] <=> Glycine [cytosol] + H+ [cytosol]. Glycine Reversible Transport via Proton Symport, encoded by 585143.3.2228_7.peg or 585143.3.919_7.peg.
- H2O [extracellular space] <=> H2O [cytosol]. H2O Transport via Diffusion, no gene assigned.
- Hydrogen sulfide [extracellular space] <=> Hydrogen sulfide [cytosol]. h2s transport (diffusion), no gene assigned.
- ATP [cytosol] + H2O [cytosol] + Protoheme [extracellular space] => ADP [cytosol] + H+ [cytosol] + Protoheme [cytosol] + phosphate [cytosol]. Heme transport via ABC system (EC 3.6.3.41), encoded by SAAG_RS11050 and (SAAG_RS04490 or SAAG_RS11055 or SAAG_RS00310) and SAAG_RS11045.
- ATP [cytosol] + H2O [cytosol] + Hg2+ [cytosol] => ADP [cytosol] + H+ [cytosol] + Hg2+ [extracellular space] + phosphate [cytosol]. Mercury (Hg+2) ABC transporter, encoded by SAAG_RS13065.
- L-histidine [cytosol] <=> L-histidine [extracellular space]. Transport of L-Histidine by Y+ Transporter, encoded by 585143.3.789_16.peg.
- 4-Amino-5-hydroxymethyl-2-methylpyrimidine [extracellular space] + ATP [cytosol] + H2O [cytosol] => 4-Amino-5-hydroxymethyl-2-methylpyrimidine [cytosol] + ADP [cytosol] + H+ [cytosol] + phosphate [cytosol]. Hydroxymethylpyrimidine transport via ABC, encoded by 585143.3.1526_29.peg.
- H+ [extracellular space] + L-isoleucine [extracellular space] <=> H+ [cytosol] + L-isoleucine [cytosol]. L-isoleucine reversible transport via proton symport, encoded by SAAG_RS01325 or SAAG_RS06510 or SAAG_RS00670.
- L-isoleucine [extracellular space] + Sodium [extracellular space] => L-isoleucine [cytosol] + Sodium [cytosol]. Transport of L-Isoleucine  via Sodium Symport, encoded by 585143.3.1955_27.peg.
- H+ [extracellular space] + Inosine [extracellular space] <=> H+ [cytosol] + Inosine [cytosol]. Inosine Transport in via Proton Symport, Reversible, encoded by SAAG_RS02120.
- Lactose [extracellular space] + Phosphoenolpyruvate [cytosol] => Lactose 6-phosphate [cytosol] + Pyruvate [cytosol]. Lactose transport via PEP:Pyr PTS (EC 2.8.3.1), encoded by SAAG_RS11125 or SAAG_RS11130 or SAAG_RS11125.
- H+ [extracellular space] + L-leucine [extracellular space] <=> H+ [cytosol] + L-leucine [cytosol]. L-leucine reversible transport via proton symport, encoded by SAAG_RS00670 or SAAG_RS01325 or SAAG_RS06510.
- L-leucine [extracellular space] + Sodium [extracellular space] => L-leucine [cytosol] + Sodium [cytosol]. Transport of L-Leucine via Sodium Symport, encoded by 585143.3.1955_27.peg.
- H+ [extracellular space] + L-lysine [cytosol] => H+ [cytosol] + L-lysine [extracellular space]. L-lysine transport out via proton antiport (cytoplasm to extracellular), encoded by SAAG_RS03600.
- H+ [extracellular space] + L-lactate [extracellular space] <=> H+ [cytosol] + L-lactate [cytosol]. L-Lactate Reversible Transport via Proton Symport, encoded by SAAG_RS00285 or SAAG_RS12040.
- L-malate [extracellular space] + Sodium [extracellular space] <=> L-malate [cytosol] + Sodium [cytosol]. na1[c]/malate symporter, encoded by SAAG_RS13795.
- H+ [extracellular space] + L-malate [extracellular space] <=> H+ [cytosol] + L-malate [cytosol]. L-malate reversible transport via proton symport, encoded by SAAG_RS13795.
- ATP [cytosol] + H2O [cytosol] + Maltohexaose [extracellular space] => ADP [cytosol] + H+ [cytosol] + Maltohexaose [cytosol] + phosphate [cytosol]. maltohexaose transport via ABC system, encoded by SAAG_RS00770 or SAAG_RS00775 or SAAG_RS00760 or SAAG_RS00765.
- ATP [cytosol] + H2O [cytosol] + maltotriose [extracellular space] => ADP [cytosol] + H+ [cytosol] + maltotriose [cytosol] + phosphate [cytosol]. Maltotriose transport via ABC system (EC 3.6.3), encoded by SAAG_RS00775 and SAAG_RS00765 and SAAG_RS00770 and SAAG_RS00760.
- ATP [cytosol] + H2O [cytosol] + Maltose [extracellular space] => ADP [cytosol] + H+ [cytosol] + Maltose [cytosol] + phosphate [cytosol]. maltose transport via ABC system (EC 3.6.3.19), encoded by SAAG_RS00760 or SAAG_RS00760 or (SAAG_RS00770 and SAAG_RS00765 and SAAG_RS00775).
- Maltose [extracellular space] + Phosphoenolpyruvate [cytosol] => Maltose 6-phosphate [cytosol] + Pyruvate [cytosol]. maltose transport via PEP:Pyr PTS, encoded by SAAG_RS00960 and unknown gene and SAAG_RS00960 and SAAG_RS04735.
- D-Mannose 6-phosphate [extracellular space] + 2 phosphate [cytosol] => D-Mannose 6-phosphate [cytosol] + 2 phosphate [extracellular space]. Mannose-6-phosphate transport via phosphate antiport, encoded by SAAG_RS00800.
- ATP [cytosol] + H2O [cytosol] + D-Mannose [extracellular space] => ADP [cytosol] + H+ [cytosol] + D-Mannose [cytosol] + phosphate [cytosol]. mannose transport via ABC transporter, no gene assigned.
- D-Mannose [extracellular space] + Phosphoenolpyruvate [cytosol] => D-Mannose 6-phosphate [cytosol] + Pyruvate [cytosol]. D-mannose transport via PEP:Pyr PTS, encoded by SAAG_RS13530 and SAAG_RS13530 and SAAG_RS04735 and unknown gene and SAAG_RS13530.
- ATP [cytosol] + H2O [cytosol] + L-methionyl-L-alanine [extracellular space] => ADP [cytosol] + H+ [cytosol] + L-methionyl-L-alanine [cytosol] + phosphate [cytosol]. L-methionyl-L-alanine transport via ABC system, encoded by (SAAG_RS04200 or SAAG_RS04230) or (SAAG_RS04240 or SAAG_RS04190) or (SAAG_RS04225 or SAAG_RS04195) or SAAG_RS12605 or (SAAG_RS04220 or SAAG_RS00925 or SAAG_RS04205 or SAAG_RS04210).
- ATP [cytosol] + H2O [cytosol] + D-Methionine [extracellular space] => ADP [cytosol] + H+ [cytosol] + D-Methionine [cytosol] + phosphate [cytosol]. D-methionine transport via ABC system, encoded by unknown gene and (SAAG_RS03665 or SAAG_RS01975) and (SAAG_RS03670 or SAAG_RS01980).
- ATP [cytosol] + H2O [cytosol] + L-Methionine Sulfoxide [extracellular space] => ADP [cytosol] + H+ [cytosol] + L-Methionine Sulfoxide [cytosol] + phosphate [cytosol]. L-methionine S-oxide transport via ABC system, encoded by unknown gene and (SAAG_RS01975 or SAAG_RS03665) and (SAAG_RS01980 or SAAG_RS03670).
- ATP [cytosol] + H2O [cytosol] + L-methionine-R-sulfoxide [extracellular space] => ADP [cytosol] + H+ [cytosol] + L-methionine-R-sulfoxide [cytosol] + phosphate [cytosol]. L-methionine R-oxide transport via ABC system, encoded by (SAAG_RS03670 or SAAG_RS01980) and unknown gene and (SAAG_RS03665 or SAAG_RS01975).
- ATP [cytosol] + H2O [cytosol] + L-methionine [extracellular space] => ADP [cytosol] + H+ [cytosol] + L-methionine [cytosol] + phosphate [cytosol]. L-methionine transport via ABC system, encoded by 585143.3.1336_23.peg or 585143.3.195_28.peg or 585143.3.196_27.peg or 585143.3.197_26.peg or 585143.3.706_23.peg or 585143.3.708_25.peg.
- H+ [extracellular space] + L-methionine [extracellular space] <=> H+ [cytosol] + L-methionine [cytosol]. L-methionine reversible transport via proton symport, encoded by 585143.3.799.peg.
- Menaquinone 8 [cytosol] <=> Menaquinone 8 [extracellular space]. Menaquinone Secretion/ Uptake (Menaquinone 8), no gene assigned.
- D-Mannitol [extracellular space] + Phosphoenolpyruvate [cytosol] => D-Mannitol 1-phosphate [cytosol] + Pyruvate [cytosol]. mannitol transport via PEP:Pyr PTS, encoded by SAAG_RS04735 and unknown gene and SAAG_RS10905 and SAAG_RS10905 and SAAG_RS10915.
- ATP [cytosol] + H2O [cytosol] + Mn2+ [extracellular space] => ADP [cytosol] + H+ [cytosol] + Mn2+ [cytosol] + phosphate [cytosol]. manganese transport via ABC system (EC 3.6.3.35), encoded by SAAG_RS02690 and unknown gene and SAAG_RS02695 and SAAG_RS02685.
- H+ [extracellular space] + Mn2+ [extracellular space] => H+ [cytosol] + Mn2+ [cytosol]. manganese transport in via proton symport, encoded by SAAG_RS04850.
- Menaquinone 7 [cytosol] => Menaquinone 7 [extracellular space]. Menaquinone 7 secretion, no gene assigned.
- H+ [cytosol] + Nicotinate [cytosol] <=> H+ [extracellular space] + Nicotinate [extracellular space]. Nicotinic acid transport by proton symport reversible, no gene assigned.
- H+ [extracellular space] + Sodium [cytosol] => H+ [cytosol] + Sodium [extracellular space]. sodium transport out via proton antiport, encoded by (SAAG_RS12440 or SAAG_RS04325 or SAAG_RS02670) or ((SAAG_RS04325 or SAAG_RS02670 or SAAG_RS12440) and SAAG_RS11675).
- H+ [cytosol] + Nicotinamide [cytosol] <=> H+ [extracellular space] + Nicotinamide [extracellular space]. Nicotinamide transport by proton symport reversible, no gene assigned.
- Ammonium [extracellular space] <=> Ammonium [cytosol]. Transport of Ammonium ion (EC 3.2.1.18), no gene assigned.
- ATP [cytosol] + H2O [cytosol] + nickel [extracellular space] => ADP [cytosol] + H+ [cytosol] + nickel [cytosol] + phosphate [cytosol]. nickel transport via ABC system (EC 3.6.3.24), encoded by SAAG_RS13810.
- H+ [extracellular space] + Nitrate [extracellular space] => H+ [cytosol] + Nitrate [cytosol]. nitrate transport in via proton symport, encoded by SAAG_RS12150.
- Nitrite [cytosol] + Nitrate [extracellular space] => Nitrite [extracellular space] + Nitrate [cytosol]. nitrate transport in via nitrite antiport, encoded by 585143.3.866_15.peg.
- O2 [extracellular space] => O2 [cytosol]. O2 transport in via diffusion, no gene assigned.
- ATP [cytosol] + H2O [cytosol] + Lead [cytosol] => ADP [cytosol] + H+ [cytosol] + Lead [extracellular space] + phosphate [cytosol]. Lead (Pb+2) ABC transporter, encoded by SAAG_RS13065.
- Pimelate [extracellular space] <=> Pimelate [cytosol]. pimelate transport via diffusion, reversible, no gene assigned.
- ATP [cytosol] + H2O [cytosol] + phosphate [extracellular space] => ADP [cytosol] + H+ [cytosol] + 2 phosphate [cytosol]. phosphate transport via ABC system (EC 3.6.3.27), encoded by SAAG_RS06410 and SAAG_RS06405 and SAAG_RS06415 and SAAG_RS06420.
- H+ [extracellular space] + phosphate [extracellular space] => H+ [cytosol] + phosphate [cytosol]. PIt6b irreversible, encoded by SAAG_RS02855.
- 3 Sodium [extracellular space] + phosphate [extracellular space] => 3 Sodium [cytosol] + phosphate [cytosol]. PIt7ir, encoded by SAAG_RS00270.
- Sodium [extracellular space] + (R)-Pantothenate [extracellular space] => Sodium [cytosol] + (R)-Pantothenate [cytosol]. Pantothenate sodium symporter, encoded by 585143.3.2458_1.peg.
- H+ [cytosol] + Diphosphate [cytosol] => H+ [extracellular space] + Diphosphate [extracellular space]. Diphosphate export via proton symport, encoded by SAAG_RS02855.
- L-proline [extracellular space] <=> L-proline [cytosol]. Transport of Proline via Pat4, encoded by SAAG_RS02385.
- H+ [extracellular space] + L-proline [extracellular space] => H+ [cytosol] + L-proline [cytosol]. L proline transport in via proton symport, encoded by SAAG_RS02385.
- Sodium [extracellular space] + L-proline [extracellular space] => Sodium [cytosol] + L-proline [cytosol]. Na+/Proline-L Symporter, encoded by SAAG_RS09615.
- ATP [cytosol] + H2O [cytosol] + Putrescine [extracellular space] => ADP [cytosol] + H+ [cytosol] + phosphate [cytosol] + Putrescine [cytosol]. Putrescine-ABC transport (EC 3.6.3.31), encoded by unknown gene and SAAG_RS04830 and unknown gene and SAAG_RS04835 and unknown gene and SAAG_RS04825 and SAAG_RS04820.
- H+ [extracellular space] + Riboflavin [extracellular space] <=> H+ [cytosol] + Riboflavin [cytosol]. riboflavin transport in via proton symport reversible, encoded by SAAG_RS06930.
- Phosphoenolpyruvate [cytosol] + Salicin [extracellular space] => Pyruvate [cytosol] + Salicin 6-phosphate [cytosol]. salicin transport via PEP:Pyr PTS, encoded by unknown gene and SAAG_RS04735 and unknown genes.
- Phosphoenolpyruvate [cytosol] + D-glucitol [extracellular space] => Pyruvate [cytosol] + D-Sorbitol 6-phosphate [cytosol]. D sorbitol transport via PEPPyr PTS, encoded by SAAG_RS04735 and unknown genes.
- H+ [extracellular space] + L-serine [extracellular space] <=> H+ [cytosol] + L-serine [cytosol]. L-serine reversible transport via proton symport, encoded by SAAG_RS08325 or SAAG_RS12435.
- ATP [cytosol] + H2O [cytosol] + Siroheme [extracellular space] => ADP [cytosol] + H+ [cytosol] + phosphate [cytosol] + Siroheme [cytosol]. Siroheme transport via ABC system, no gene assigned.
- H+ [extracellular space] + sulfate [extracellular space] <=> H+ [cytosol] + sulfate [cytosol]. sulfate transport in via proton symport, no gene assigned.
- ATP [cytosol] + H2O [cytosol] + Spermidine [extracellular space] => ADP [cytosol] + H+ [cytosol] + phosphate [cytosol] + Spermidine [cytosol]. spermidine transport via ABC system (EC 3.6.3.31), encoded by unknown gene and SAAG_RS04830 and unknown genes and SAAG_RS04835 and SAAG_RS04825 and SAAG_RS04820.
- H+ [extracellular space] + Succinate [extracellular space] <=> H+ [cytosol] + Succinate [cytosol]. succinate transport via proton symport, no gene assigned.
- Phosphoenolpyruvate [cytosol] + Sucrose [extracellular space] => Pyruvate [cytosol] + Sucrose 6-phosphate [cytosol]. sucrose transport via PEP:Pyr PTS (EC 2.7.1.69), encoded by SAAG_RS12105 and unknown gene and SAAG_RS04735 and SAAG_RS12105.
- H+ [extracellular space] + Thymidine [extracellular space] <=> H+ [cytosol] + Thymidine [cytosol]. Thymidine Transport in via Proton Symport Reversible, encoded by SAAG_RS02120.
- Sodium [extracellular space] + Thymidine [extracellular space] => Sodium [cytosol] + Thymidine [cytosol]. Thymidine Transport in via Sodium Symport, encoded by SAAG_RS01365.
- ATP [cytosol] + H2O [cytosol] + Thiamin [extracellular space] => ADP [cytosol] + H+ [cytosol] + phosphate [cytosol] + Thiamin [cytosol]. thiamine transport via ABC system, no gene assigned.
- H+ [cytosol] + Thiamin [extracellular space] <=> H+ [extracellular space] + Thiamin [cytosol]. Thiamine Transport in via Proton Antiport, no gene assigned.
- H+ [extracellular space] + Trimethylamine N-oxide [extracellular space] <=> H+ [cytosol] + Trimethylamine N-oxide [cytosol]. Trimethylamine N-oxide transport via proton symport, reversible, no gene assigned.
- H+ [extracellular space] + trimethylamine [extracellular space] <=> H+ [cytosol] + trimethylamine [cytosol]. Trimethylamine transport via proton symport, reversible, no gene assigned.
- Phosphoenolpyruvate [cytosol] + Trehalose [extracellular space] => Pyruvate [cytosol] + alpha,alpha-Trehalose 6-phosphate [cytosol]. trehalose transport via PEP:Pyr PTS (EC 2.7.1.69), encoded by SAAG_RS04735 and unknown gene and SAAG_RS02035 and SAAG_RS02035.
- H+ [extracellular space] + uracil [extracellular space] => H+ [cytosol] + uracil [cytosol]. uracil transport in via proton symport, encoded by SAAG_RS05350.
- Urea [extracellular space] <=> Urea [cytosol]. Urea Transport via Facilitate Diffusion, encoded by SAAG_RS11600.
- H+ [extracellular space] + Uridine [extracellular space] <=> H+ [cytosol] + Uridine [cytosol]. Uridine Transport in via Proton Symport Reversible, encoded by SAAG_RS02120.
- Sodium [extracellular space] + Uridine [extracellular space] => Sodium [cytosol] + Uridine [cytosol]. Uridine Transport in via Sodium Symport, encoded by SAAG_RS01365.
- H+ [extracellular space] + L-valine [extracellular space] <=> H+ [cytosol] + L-valine [cytosol]. L-valine reversible transport via proton symport, encoded by SAAG_RS01325 or SAAG_RS06510 or SAAG_RS00670.
- Sodium [extracellular space] + L-valine [extracellular space] => Sodium [cytosol] + L-valine [cytosol]. L-Valine Transport in via Sodium Symport, encoded by 585143.3.1955_27.peg.
- H+ [extracellular space] + Xanthine [extracellular space] => H+ [cytosol] + Xanthine [cytosol]. xanthine transport in via proton symport, encoded by 585143.3.663.peg.
- ATP [cytosol] + H2O [cytosol] + Zinc [extracellular space] => ADP [cytosol] + H+ [cytosol] + phosphate [cytosol] + Zinc [cytosol]. zinc transport via ABC system (EC 3.6.3.5), encoded by SAAG_RS07630 and unknown gene and SAAG_RS07635.
- L-glutamate [extracellular space] + Sodium [extracellular space] => L-glutamate [cytosol] + Sodium [cytosol]. Major Facilitator (Mfs) Tcdb:2.A.18.6.3, encoded by SAAG_RS11905.
- formaldehyde [extracellular space] <=> formaldehyde [cytosol]. Free Diffusion, no gene assigned.
- L-arginine [extracellular space] + Ornithine [cytosol] <=> L-arginine [cytosol] + Ornithine [extracellular space]. Y+Lat2 Utilized Transport, encoded by 585143.3.142.peg or 585143.3.1702.peg.
- Chloride [extracellular space] <=> Chloride [cytosol]. Major Facilitator(MFS) TCDB:2.A.1.14.6, no gene assigned.
- Adenosylcobalamin [extracellular space] + ATP [cytosol] + H2O [cytosol] => Adenosylcobalamin [cytosol] + ADP [cytosol] + H+ [cytosol] + phosphate [cytosol]. Adenosylcobalamin transport via ABC system, encoded by 585143.3.1129_55.peg.
- Adenosylcobalamin [cytosol] => Adenosylcobalamin [extracellular space]. Release of B12 by SIMPle Diffusion, no gene assigned.
- ATP [cytosol] + Cob(I)alamin [extracellular space] + H2O [cytosol] => ADP [cytosol] + Cob(I)alamin [cytosol] + H+ [cytosol] + phosphate [cytosol]. Cob(1)alamin transport via ABC system (EC 3.6.3.33), no gene assigned.
- Cob(I)alamin [cytosol] => Cob(I)alamin [extracellular space]. Cobalamin secretion, no gene assigned.
- ATP [cytosol] + Cu2+ [extracellular space] + H2O [cytosol] => ADP [cytosol] + Cu2+ [cytosol] + H+ [cytosol] + phosphate [cytosol]. Copper transport via ABC system (EC 3.6.3.4), encoded by SAAG_RS13065.
- ATP [cytosol] + Cu2+ [cytosol] + H2O [cytosol] => ADP [cytosol] + Cu2+ [extracellular space] + H+ [cytosol] + phosphate [cytosol]. Copper export via ATPase (EC 3.6.3, 3.6.3.4), encoded by SAAG_RS13065.
- ATP [cytosol] + H2O [cytosol] + potassium [extracellular space] => ADP [cytosol] + H+ [extracellular space] + potassium [cytosol] + phosphate [cytosol]. H+/K+ Gastric/Non-Gastric P-ATPase And ABC ATPase (EC 3.6.3.10, 3.6.3.12), encoded by SAAG_RS10495 or SAAG_RS10500 or SAAG_RS10490.
- potassium [extracellular space] <=> potassium [cytosol]. potassium transport via uniport reversible (facilitated diffusion), no gene assigned.
- H+ [extracellular space] + potassium [cytosol] => H+ [cytosol] + potassium [extracellular space]. potassium proton antiporter irreversible, encoded by SAAG_RS04755.
- potassium [cytosol] + Ammonium [extracellular space] => potassium [extracellular space] + Ammonium [cytosol]. ammonium transport out via K+ antiport, encoded by SAAG_RS10270.
- ATP [cytosol] + H2O [cytosol] + magnesium [extracellular space] => ADP [cytosol] + H+ [cytosol] + magnesium [cytosol] + phosphate [cytosol]. magnesium transport via ABC system (EC 3.6.3.2), no gene assigned.
- magnesium [cytosol] <=> magnesium [extracellular space]. magnesium transport in/out via permease (no H+), encoded by SAAG_RS11915 or SAAG_RS12100.
- ATP [cytosol] + H2O [cytosol] + D-ribose [cytosol] => ADP [cytosol] + H+ [cytosol] + phosphate [cytosol] + D-ribose [extracellular space]. D-ribose transport out via ABC system, encoded by unknown genes and SAAG_RS01120 and unknown gene.
- ATP [cytosol] + H2O [cytosol] + D-ribose [extracellular space] => ADP [cytosol] + H+ [cytosol] + phosphate [cytosol] + D-ribose [cytosol]. D-ribose transport via ABC system (EC 3.6.3.17), encoded by unknown genes and SAAG_RS01120) or SAAG_RS01125.